OFructModel (HelgeMonsson/MasterThesis): Cofactor and Prosthetic Group Biosynthesis (part 1 of 2)
Organism: Escherichia coli str. K-12 substr. MG1655
221 reactions and 186 genes.
The model file names no subsystems; reactions are grouped by the subsystem or pathway that their identifiers have in BiGG, VMH, KEGG or MetaCyc, so a group may be only a fragment of its pathway.

1. P-aminobenzoyl-glutamate hydrolase
   4-aminobenzoyl-glutamate + H2O <-> 4-Aminobenzoate + L-Glutamate  (cytosol)
   Genes: abgB [b1337] and abgA [b1338]

2. Dihydropteroate synthase, EC 2.5.1.15
   4-Aminobenzoate + 6-hydroxymethyl-dihydropterin pyrophosphate -> Dihydropteroate + Diphosphate  (cytosol)
   Genes: folP [b3177]

3. Dihydrofolate synthase, EC 6.3.2.12, 6.3.2.17
   ATP + Dihydropteroate + L-Glutamate -> ADP + 7,8-Dihydrofolate + H+ + Phosphate  (cytosol)
   Genes: folC [b2315]

4. Dihydrofolate reductase, EC 1.5.1.3
   7,8-Dihydrofolate + H+ + NADPH <-> NADP+ + 5,6,7,8-Tetrahydrofolate  (cytosol)
   Genes: folM [b1606] or folA [b0048]

5. Gamma-glutamylcysteine synthetase, EC 6.3.2.2
   ATP + L-Cysteine + L-Glutamate -> ADP + Gamma-L-Glutamyl-L-cysteine + H+ + Phosphate  (cytosol)
   Genes: gshA [b2688]

6. Glutathione synthetase, EC 6.3.2.3
   ATP + Gamma-L-Glutamyl-L-cysteine + Glycine -> ADP + Reduced glutathione + H+ + Phosphate  (cytosol)
   Genes: gshB [b2947]

7. Formaldehyde glutathione ligase (spontaneous), EC 4.4.1.22
   Formaldehyde + Reduced glutathione <-> Hydroxymethylglutathione  (cytosol)
   Genes: none (spontaneous)

8. Formaldehyde dehydrogenase, EC 1.1.1, 1.1.1.284
   Hydroxymethylglutathione + NAD+ <-> S-Formylglutathione + H+ + NADH  (cytosol)
   Genes: frmA [b0356]

9. S-Formylglutathione hydralase, EC 3.1.2.12
   S-Formylglutathione + H2O -> Formate + Reduced glutathione + H+  (cytosol)
   Genes: yeiG [b2154] or frmB [b0355]

10. Glutathione oxidoreductase, EC 1.8.1.7
   Oxidized glutathione + H+ + NADPH <-> 2 Reduced glutathione + NADP+  (cytosol)
   Genes: gor [b3500]

11. Glutamyl-tRNA synthetase, EC 6.1.1, 6.1.1.17, 6.1.1.24
   ATP + L-Glutamate + TRNA (Glu) -> AMP + L-Glutamyl-tRNA(Glu) + Diphosphate  (cytosol)
   Genes: gltX [b2400]

12. Glutamyl-tRNA reductase, EC 1.2.1.70
   L-Glutamyl-tRNA(Glu) + H+ + NADPH -> L-Glutamate 1-semialdehyde + NADP+ + TRNA (Glu)  (cytosol)
   Genes: hemA [b1210]

13. Glutamate-1-semialdehyde aminotransferase, EC 5.4.3.8
   L-Glutamate 1-semialdehyde <-> 5-Amino-4-oxopentanoate  (cytosol)
   Genes: hemL [b0154]

14. Porphobilinogen synthase, EC 4.2.1.24
   2 5-Amino-4-oxopentanoate -> 2 H2O + H+ + Porphobilinogen  (cytosol)
   Genes: hemB [b0369]

15. Hydroxymethylbilane synthase, EC 2.5.1.61, 4.3.1.8
   H2O + 4 Porphobilinogen -> Hydroxymethylbilane + 4 Ammonium  (cytosol)
   Genes: hemC [b3805]

16. Uroporphyrinogen-III synthase, EC 4.2.1.75
   Hydroxymethylbilane -> H2O + Uroporphyrinogen III  (cytosol)
   Genes: hemD [b3804]

17. Uroporphyrinogen methyltransferase, EC 2.1.1.107
   2 S-Adenosyl-L-methionine + Uroporphyrinogen III -> 2 S-Adenosyl-L-homocysteine + Dihydrosirohydrochlorin + H+  (cytosol)
   Genes: cysG [b3368]

18. Sirohydrochlorin dehydrogenase (NAD), EC 1.3.1.76
   Dihydrosirohydrochlorin + NAD+ -> H+ + NADH + Sirohydrochlorin  (cytosol)
   Genes: cysG [b3368]

19. Sirohydrochlorin ferrochelatase, EC 4.99.1.4
   Fe2+ + Sirohydrochlorin -> 3 H+ + Siroheme  (cytosol)
   Genes: cysG [b3368]

20. Uroporphyrinogen decarboxylase (uroporphyrinogen III), EC 4.1.1.37
   4 H+ + Uroporphyrinogen III -> 4 CO2 + Coproporphyrinogen III  (cytosol)
   Genes: hemE [b3997]

21. Coproporphyrinogen oxidase (O2 required), EC 1.3.3.3
   Coproporphyrinogen III + 2 H+ + O2 -> 2 CO2 + 2 H2O + Protoporphyrinogen IX  (cytosol)
   Genes: hemF [b2436]

22. Protoporphyrinogen oxidase (aerobic), EC 1.3.3.4
   1.5 O2 + Protoporphyrinogen IX -> 3 H2O + Protoporphyrin  (cytosol)
   Genes: hemG [b3850]

23. Ferrochelatase, EC 4.99.1.1
   Fe2+ + Protoporphyrin -> 2 H+ + Protoheme  (cytosol)
   Genes: hemH [b0475] or yfeX [b2431] or efeB [b1019]

24. Heme O synthase, EC 2.5.1.-
   Farnesyl diphosphate + H2O + Protoheme -> Heme O + Diphosphate  (cytosol)
   Genes: cyoE [b0428]

25. Protoporphyrinogen oxidase (anaerobic), EC 1.3.3.4
   3 Fumarate + Protoporphyrinogen IX -> Protoporphyrin + 3 Succinate  (cytosol)
   Genes: hemG [b3850]

26. Oxygen Independent coproporphyrinogen-III oxidase, EC 1.3.98.3, 1.3.99.22
   2 S-Adenosyl-L-methionine + Coproporphyrinogen III -> 2 CO2 + 2 5'-Deoxyadenosine + 2 L-Methionine + Protoporphyrinogen IX  (cytosol)
   Genes: hemN [b3867]

27. 5'-deoxyadenosine nuclosidase
   5'-Deoxyadenosine + H2O -> 5'-deoxyribose + Adenine  (cytosol)
   Genes: mtn [b0159]

28. O-Phospho-4-hydroxy-L-threonine:2-oxoglutarate aminotransferase, EC 2.6.1.52
   L-Glutamate + 2-Oxo-3-hydroxy-4-phosphobutanoate <-> 2-Oxoglutarate + O-Phospho-4-hydroxy-L-threonine  (cytosol)
   Genes: serC [b0907]

29. 2-succinyl-5-enolpyruvyl-6-hydroxy-3-cyclohexene-1-carboxylate synthase, EC 2.2.1.9
   2-Oxoglutarate + H+ + Isochorismate -> 2-succinyl-5-enolpyruvyl-6-hydroxy-3-cyclohexene-1-carboxylate + CO2  (cytosol)
   Genes: menD [b2264]

30. 2-succinyl-6-hydroxy-2,4-cyclohexadiene 1-carboxylate synthase, EC 4.2.99.20
   2-succinyl-5-enolpyruvyl-6-hydroxy-3-cyclohexene-1-carboxylate -> 2-Succinyl-6-hydroxy-2,4-cyclohexadiene-1-carboxylate + Pyruvate  (cytosol)
   Genes: menH [b2263]

31. O-succinylbenzoate-CoA synthase, EC 4.2.1.113
   2-Succinyl-6-hydroxy-2,4-cyclohexadiene-1-carboxylate -> H2O + O-Succinylbenzoate  (cytosol)
   Genes: menC [b2261]

32. O-succinylbenzoate-CoA ligase, EC 6.2.1.26
   ATP + CoA + O-Succinylbenzoate -> AMP + Diphosphate + O-Succinylbenzoyl-CoA  (cytosol)
   Genes: menE [b2260]

33. 1,4-dihydroxy-2-napthoyl-CoA synthase
   H+ + O-Succinylbenzoyl-CoA -> 1,4-dihydroxy-2-napthoyl-CoA + H2O  (cytosol)
   Genes: menB [b2262]

34. 1,4-dihydroxy-2-napthoyl-CoA thioesterase
   1,4-dihydroxy-2-napthoyl-CoA + H2O -> CoA + 1,4-Dihydroxy-2-naphthoate + H+  (cytosol)
   Genes: menI [b1686]

35. 1,4-dihydroxy-2-naphthoate octaprenyltransferase, EC 2.5.1.74
   1,4-Dihydroxy-2-naphthoate + H+ + All-trans-Octaprenyl diphosphate -> 2-Demethylmenaquinol 8 + CO2 + Diphosphate  (cytosol)
   Genes: menA [b3930]

36. S-adenosylmethione:2-demthylmenaquinole methyltransferase (menaquinone 8), EC 2.1.1.163
   2-Demethylmenaquinol 8 + S-Adenosyl-L-methionine -> S-Adenosyl-L-homocysteine + H+ + Menaquinol 8  (cytosol)
   Genes: ubiE [b3833]

37. 1-deoxy-D-xylulose 5-phosphate synthase, EC 2.2.1.7
   Glyceraldehyde 3-phosphate + H+ + Pyruvate -> CO2 + 1-deoxy-D-xylulose 5-phosphate  (cytosol)
   Genes: dxs [b0420]

38. 1-deoxy-D-xylulose reductoisomerase, EC 1.1.1.267
   1-deoxy-D-xylulose 5-phosphate + H+ + NADPH -> 2-C-methyl-D-erythritol 4-phosphate + NADP+  (cytosol)
   Genes: dxr [b0173]

39. 2-C-methyl-D-erythritol 4-phosphate cytidylyltransferase, EC 2.7.7.60
   2-C-methyl-D-erythritol 4-phosphate + CTP + H+ -> 4-(cytidine 5'-diphospho)-2-C-methyl-D-erythritol + Diphosphate  (cytosol)
   Genes: ispD [b2747]

40. 4-(cytidine 5'-diphospho)-2-C-methyl-D-erythritol kinase, EC 2.7.1.148
   4-(cytidine 5'-diphospho)-2-C-methyl-D-erythritol + ATP -> 2-phospho-4-(cytidine 5'-diphospho)-2-C-methyl-D-erythritol + ADP + H+  (cytosol)
   Genes: ispE [b1208]

41. 2-C-methyl-D-erythritol 2,4-cyclodiphosphate synthase, EC 4.6.1.12
   2-phospho-4-(cytidine 5'-diphospho)-2-C-methyl-D-erythritol -> 2-C-methyl-D-erythritol 2,4-cyclodiphosphate + CMP  (cytosol)
   Genes: ispF [b2746]

42. 2C-methyl-D-erythritol 2,4 cyclodiphosphate dehydratase
   2-C-methyl-D-erythritol 2,4-cyclodiphosphate + 2 Flavodoxin reduced + H+ -> 2 Flavodoxin semi oxidized + 1-hydroxy-2-methyl-2-(E)-butenyl 4-diphosphate + H2O  (cytosol)
   Genes: (ispG [b2515] and fldB [b2895]) or (ispG [b2515] and fldA [b0684])

43. 1-hydroxy-2-methyl-2-(E)-butenyl 4-diphosphate reductase (dmpp), EC 1.17.1.2
   1-hydroxy-2-methyl-2-(E)-butenyl 4-diphosphate + H+ + NADH -> Dimethylallyl diphosphate + H2O + NAD+  (cytosol)
   Genes: ispH [b0029]

44. Dimethylallyltranstransferase, EC 2.5.1.1
   Dimethylallyl diphosphate + Isopentenyl diphosphate -> Geranyl diphosphate + Diphosphate  (cytosol)
   Genes: ispA [b0421]

45. Geranyltranstransferase, EC 2.5.1.10
   Geranyl diphosphate + Isopentenyl diphosphate -> Farnesyl diphosphate + Diphosphate  (cytosol)
   Genes: ispA [b0421]

46. Octaprenyl pyrophosphate synthase, EC 2.5.1.90
   Farnesyl diphosphate + 5 Isopentenyl diphosphate -> All-trans-Octaprenyl diphosphate + 5 Diphosphate  (cytosol)
   Genes: ispB [b3187]

47. Hydroxybenzoate octaprenyltransferase, EC 2.5.1.39
   4-Hydroxybenzoate + All-trans-Octaprenyl diphosphate -> 3-Octaprenyl-4-hydroxybenzoate + Diphosphate  (cytosol)
   Genes: ubiA [b4040]

48. Octaprenyl-hydroxybenzoate decarboxylase, EC 4.1.1.98
   3-Octaprenyl-4-hydroxybenzoate + H+ -> 2-Octaprenylphenol + CO2  (cytosol)
   Genes: ubiD [b3843]

49. 2-Octaprenylphenol hydroxylase (anaerobic)
   2-Octaprenylphenol + 2 ATP + 3 H2O + NAD+ -> 2-Octaprenyl-6-hydroxyphenol + 2 ADP + 3 H+ + NADH + 2 Phosphate  (cytosol)

50. 2-octaprenyl-6-hydroxyphenol methylase, EC 2.1.1.222
   2-Octaprenyl-6-hydroxyphenol + S-Adenosyl-L-methionine -> 2-Octaprenyl-6-methoxyphenol + S-Adenosyl-L-homocysteine + H+  (cytosol)
   Genes: ubiG [b2232]

51. 2-octaprenyl-6-methoxyphenol hydroxylase (NADPH)
   2-Octaprenyl-6-methoxyphenol + H+ + NADPH + O2 -> 2-Octaprenyl-6-methoxy-1,4-benzoquinol + H2O + NADP+  (cytosol)
   Genes: ubiH [b2907]

52. 2-Octaprenyl-6-methoxy-benzoquinol methylase, EC 2.1.1.201
   2-Octaprenyl-6-methoxy-1,4-benzoquinol + S-Adenosyl-L-methionine -> 2-Octaprenyl-3-methyl-6-methoxy- 1,4-benzoquinol + S-Adenosyl-L-homocysteine + H+  (cytosol)
   Genes: ubiE [b3833]

53. 2-Octaprenyl-3-methyl-6-methoxy-1,4-benzoquinol hydroxylase (anaerobic)
   2-Octaprenyl-3-methyl-6-methoxy- 1,4-benzoquinol + 2 ATP + 3 H2O + NAD+ -> 2-Octaprenyl-3-methyl-5-hydroxy-6-methoxy-1,4-benzoquinol + 2 ADP + 3 H+ + NADH + 2 Phosphate  (cytosol)

54. 3-Dimethylubiquinonol 3-methyltransferase, EC 2.1.1.64
   2-Octaprenyl-3-methyl-5-hydroxy-6-methoxy-1,4-benzoquinol + S-Adenosyl-L-methionine -> S-Adenosyl-L-homocysteine + H+ + Ubiquinol-8  (cytosol)
   Genes: ubiG [b2232]

55. 2-Octaprenyl-3-methyl-6-methoxy-1,4-benzoquinol hydroxylase (NADPHl)
   2-Octaprenyl-3-methyl-6-methoxy- 1,4-benzoquinol + H+ + NADPH + O2 -> 2-Octaprenyl-3-methyl-5-hydroxy-6-methoxy-1,4-benzoquinol + H2O + NADP+  (cytosol)
   Genes: ubiF [b0662]

56. 2-Octaprenylphenol hydroxylase (NADPH)
   2-Octaprenylphenol + H+ + NADPH + O2 -> 2-Octaprenyl-6-hydroxyphenol + H2O + NADP+  (cytosol)
   Genes: ubiI [b2906]

57. Undecaprenyl diphosphate synthase, EC 2.5.1, 2.5.1.31, 2.5.1.
   Farnesyl diphosphate + 8 Isopentenyl diphosphate -> 8 Diphosphate + Undecaprenyl diphosphate  (cytosol)
   Genes: ispU [b0174]

58. Isopentenyl-diphosphate D-isomerase, EC 5.3.3.2
   Isopentenyl diphosphate <-> Dimethylallyl diphosphate  (cytosol)
   Genes: idi [b2889]

59. 1-hydroxy-2-methyl-2-(E)-butenyl 4-diphosphate reductase (ipdp), EC 1.17.1.2
   1-hydroxy-2-methyl-2-(E)-butenyl 4-diphosphate + H+ + NADH -> H2O + Isopentenyl diphosphate + NAD+  (cytosol)
   Genes: ispH [b0029]

60. Pyridoxine 5'-phosphate synthase
   1-deoxy-D-xylulose 5-phosphate + NAD+ + O-Phospho-4-hydroxy-L-threonine -> CO2 + 2 H2O + H+ + NADH + Pyridoxine 5'-phosphate + Phosphate  (cytosol)
   Genes: pdxJ [b2564] and pdxA [b0052]

61. Pyridoxine 5'-phosphate oxidase (anaerboic
   NAD+ + Pyridoxine 5'-phosphate -> H+ + NADH + Pyridoxal 5'-phosphate  (cytosol)

62. D-alanine transaminase
   D-Alanine + Pyridoxal 5'-phosphate -> Pyridoxamine 5'-phosphate + Pyruvate  (cytosol)
   Genes: glyA [b2551] or ltaE [b0870]

63. Hypothetical enyme, EC 3.1.3.74
   H2O + Pyridoxamine 5'-phosphate -> Phosphate + Pyridoxamine  (cytosol)

64. Pyridoxamine kinase, EC 2.7.1.35
   ATP + Pyridoxamine -> ADP + H+ + Pyridoxamine 5'-phosphate  (cytosol)
   Genes: pdxK [b2418]

65. Pyridoxamine 5'-phosphate oxidase, EC 1.4.3.5
   H2O + O2 + Pyridoxamine 5'-phosphate -> Hydrogen peroxide + Ammonium + Pyridoxal 5'-phosphate  (cytosol)
   Genes: pdxH [b1638]

66. Alanine transaminase
   L-Alanine + Pyridoxal 5'-phosphate -> Pyridoxamine 5'-phosphate + Pyruvate  (cytosol)
   Genes: ltaE [b0870] or glyA [b2551]

67. Pyridoxal 5-phosphate phosphatase, EC 3.1.3.74
   H2O + Pyridoxal 5'-phosphate -> Phosphate + Pyridoxal  (cytosol)
   Genes: cof [b0446] or yigL [b3826] or ybhA [b0766] or umpH [b0675]

68. Pyridoxal kinase, EC 2.7.1.35
   ATP + Pyridoxal -> ADP + H+ + Pyridoxal 5'-phosphate  (cytosol)
   Genes: pdxK [b2418] or pdxY [b1636]

69. Pyridoxine 5'-phosphate oxidase, EC 1.4.3.5
   O2 + Pyridoxine 5'-phosphate -> Hydrogen peroxide + Pyridoxal 5'-phosphate  (cytosol)
   Genes: pdxH [b1638]

70. Pyridoxine 5-phosphate phosphatase, EC 3.1.3.74
   H2O + Pyridoxine 5'-phosphate -> Phosphate + Pyridoxine  (cytosol)
   Genes: ybhA [b0766]

71. Pyridoxine kinase, EC 2.7.1.35
   ATP + Pyridoxine -> ADP + H+ + Pyridoxine 5'-phosphate  (cytosol)
   Genes: pdxK [b2418]

72. Thiazole phosphate synthesis
   ATP + Dehydroglycine + 1-deoxy-D-xylulose 5-phosphate + H+ + IscS with bound sulfur + NADPH -> 4-Methyl-5-(2-phosphoethyl)-thiazole + AMP + CO2 + 2 H2O + IscS sulfur acceptor protein + NADP+ + Diphosphate  (cytosol)
   Genes: thiI [b0423] and thiH [b3990] and iscS [b2530] and thiF [b3992] and thiS [b4407]

73. Thiamine-phosphate diphosphorylase, EC 2.5.1.3
   2-Methyl-4-amino-5-hydroxymethylpyrimidine diphosphate + 4-Methyl-5-(2-phosphoethyl)-thiazole + H+ -> Diphosphate + Thiamin monophosphate  (cytosol)
   Genes: thiE [b3993]

74. Thiamine-phosphate kinase, EC 2.7.4.16
   ATP + Thiamin monophosphate -> ADP + Thiamine diphosphate  (cytosol)
   Genes: thiL [b0417]

75. Thiamin pyrophosphatase, EC 3.6.1, 3.6.1.-, 3.6.1.15
   H2O + Thiamine diphosphate -> H+ + Phosphate + Thiamin monophosphate  (cytosol)
   Genes: nudJ [b1134]

76. ThDP adenylyl transferase, EC 2.7.7
   ADP + H+ + Thiamine diphosphate -> Adenosine thiamine triphosphate + Phosphate  (cytosol)

77. ISC Cysteine desulfuration
   L-Cysteine + IscS sulfur acceptor protein -> L-Alanine + IscS with bound sulfur  (cytosol)
   Genes: iscS [b2530]

78. 8-amino-7-oxononanoate synthase, EC 2.3.1.47
   L-Alanine + Pimeloyl-[acyl-carrier protein] -> 8-Amino-7-oxononanoate + Acyl carrier protein + CO2  (cytosol)
   Genes: bioF [b0776]

79. Adenosylmethionine-8-amino-7-oxononanoate transaminase, EC 2.6.1.62
   8-Amino-7-oxononanoate + S-Adenosyl-L-methionine <-> S-Adenosyl-4-methylthio-2-oxobutanoate + 7,8-Diaminononanoate  (cytosol)
   Genes: bioA [b0774]

80. Dethiobiotin synthase, EC 6.3.3.3
   ATP + CO2 + 7,8-Diaminononanoate -> ADP + Dethiobiotin + 3 H+ + Phosphate  (cytosol)
   Genes: bioD [b0778]

81. Biotin synthase
   [2Fe-2S] iron-sulfur cluster + S-Adenosyl-L-methionine + Dethiobiotin -> [2Fe-1S] desulfurated iron-sulfur cluster + Biotin + 5'-Deoxyadenosine + H+ + L-Methionine  (cytosol)
   Genes: bioB [b0775]

82. ISC [2Fe-2S] regeneration
   [2Fe-1S] desulfurated iron-sulfur cluster + IscS with bound sulfur + IscU scaffold protein -> 4 H+ + IscS sulfur acceptor protein + IscU with bound [2Fe-2S] cluster  (cytosol)
   Genes: iscU [b2529] and iscS [b2530]

83. ISC [2Fe-2S] Synthesis II
   FADH2 + 2 Fe2+ + 2 IscS with bound sulfur + IscU with bound [2Fe-2S] cluster -> FAD + 6 H+ + 2 IscS sulfur acceptor protein + IscU with two bound [2Fe-2S] clusters  (cytosol)
   Genes: iscS [b2530] and iscU [b2529]

84. ISC [4Fe-4S] Reduction
   FADH2 + 2 H+ + IscU with two bound [2Fe-2S] clusters -> FAD + IscU with bound [4Fe-4S] cluster  (cytosol)
   Genes: iscU [b2529]

85. ISC [4Fe-4S] Transfer
   4 H+ + IscU with bound [4Fe-4S] cluster -> [4Fe-4S] iron-sulfur cluster + IscU scaffold protein  (cytosol)
   Genes: iscU [b2529] and iscA [b2528]

86. Iron-sulfur cluster damage (peroxide, spontaneous)
   2 [4Fe-4S] iron-sulfur cluster + Hydrogen peroxide + 2 H+ -> 2 [3Fe-4S] damaged iron-sulfur cluster + 2 Fe3+ + 2 H2O  (cytosol)
   Genes: none (spontaneous)

87. Iron-sulfur cluster repair
   [3Fe-4S] damaged iron-sulfur cluster + Fe2+ -> [4Fe-4S] iron-sulfur cluster  (cytosol)
   Genes: ytfE [b4209]

88. Iron-sulfur cluster damage (nitrous oxide, spontaneous)
   2 [4Fe-4S] iron-sulfur cluster + 2 H+ + 2 Nitric oxide -> 2 [3Fe-4S] damaged iron-sulfur cluster + 2 Fe3+ + H2O + Nitrous oxide  (cytosol)
   Genes: none (spontaneous)

89. Fe(III) reduction
   FADH2 + 2 Fe3+ -> FAD + 2 Fe2+ + 2 H+  (cytosol)
   Genes: fre [b3844]

90. ISC [2Fe-2S] Synthesis
   FADH2 + 2 Fe2+ + 2 IscS with bound sulfur + IscU scaffold protein -> FAD + 6 H+ + 2 IscS sulfur acceptor protein + IscU with bound [2Fe-2S] cluster  (cytosol)
   Genes: iscS [b2530] and iscU [b2529]

91. ISC [2Fe-2S] Transfer
   4 H+ + IscU with bound [2Fe-2S] cluster -> [2Fe-2S] iron-sulfur cluster + IscU scaffold protein  (cytosol)
   Genes: iscU [b2529] and iscA [b2528]

92. SUF [2Fe-2S] Synthesis
   ATP + FADH2 + 2 Fe2+ + H2O + SufBCD scaffold complex + 2 SufSE with bound sulfur -> ADP + FAD + 7 H+ + Phosphate + SufBCD with bound [2Fe-2S] cluster + 2 SufSE sulfur acceptor complex  (cytosol)
   Genes: sufS [b1680] and sufB [b1683] and sufD [b1681] and sufC [b1682] and sufE [b1679]

93. SUF [2Fe-2S] Synthesis II
   ATP + FADH2 + 2 Fe2+ + H2O + SufBCD with bound [2Fe-2S] cluster + 2 SufSE with bound sulfur -> ADP + FAD + 7 H+ + Phosphate + SufBCD with two bound [2Fe-2S] clusters + 2 SufSE sulfur acceptor complex  (cytosol)
   Genes: sufS [b1680] and sufB [b1683] and sufD [b1681] and sufC [b1682] and sufE [b1679]

94. SUF [4Fe-4S] Reduction
   FADH2 + 2 H+ + SufBCD with two bound [2Fe-2S] clusters -> FAD + SufBCD with bound [4Fe-4S] cluster  (cytosol)
   Genes: sufC [b1682] and sufD [b1681] and sufB [b1683]

95. SUF [4Fe-4S] Transfer
   4 H+ + SufBCD with bound [4Fe-4S] cluster -> [4Fe-4S] iron-sulfur cluster + SufBCD scaffold complex  (cytosol)
   Genes: sufC [b1682] and sufD [b1681] and sufA [b1684] and sufB [b1683]

96. Lipoate synthase
   [4Fe-4S] iron-sulfur cluster + 2 S-Adenosyl-L-methionine + H+ + NAD+ + Octanoate (protein bound) -> [2Fe-2S] iron-sulfur cluster + 2 5'-Deoxyadenosine + 2 Fe2+ + Lipoate (protein bound) + 2 L-Methionine + NADH  (cytosol)
   Genes: lipA [b0628]

97. SUF [2Fe-2S] regeneration
   [2Fe-1S] desulfurated iron-sulfur cluster + ATP + H2O + SufBCD scaffold complex + SufSE with bound sulfur -> ADP + 5 H+ + Phosphate + SufBCD with bound [2Fe-2S] cluster + SufSE sulfur acceptor complex  (cytosol)
   Genes: sufS [b1680] and sufE [b1679] and sufC [b1682] and sufD [b1681] and sufB [b1683]

98. SUF [2Fe-2S] Transfer
   4 H+ + SufBCD with bound [2Fe-2S] cluster -> [2Fe-2S] iron-sulfur cluster + SufBCD scaffold complex  (cytosol)
   Genes: sufC [b1682] and sufD [b1681] and sufA [b1684] and sufB [b1683]

99. SUF Cysteine desulfuration
   L-Cysteine + SufSE sulfur acceptor complex -> L-Alanine + SufSE with bound sulfur  (cytosol)
   Genes: sufS [b1680] and sufE [b1679]

100. MoaD sulfuration (nadh, assumed)
   IscS with bound sulfur + MoaD Protein with bound AMP + NADH -> AMP + IscS sulfur acceptor protein + MoaD Protein with thiocarboxylate + NAD+  (cytosol)
   Genes: moaD [b0784] and iscS [b2530]

101. Molybdopterin synthase
   Cyclic pyranopterin monophosphate + Copper + 2 MoaD Protein with thiocarboxylate -> 5 H+ + 2 MoaD Protein with carboxylate + Molybdopterin  (cytosol)
   Genes: moaE [b0785] and moaD [b0784]

102. Molybdopterin synthase sulfurylase
   ATP + H+ + MoaD Protein with carboxylate -> MoaD Protein with bound AMP + Diphosphate  (cytosol)
   Genes: moeB [b0826]

103. Molybdopterin adenylyltransferase, EC 2.7.7.75
   ATP + H+ + Molybdopterin -> Adenylated molybdopterin + Diphosphate  (cytosol)
   Genes: mog [b0009]

104. Bis-molybdenum cofactor synthase
   Molybdenum cofactor + Adenylated molybdopterin -> AMP + Bis-molybdenum cofactor + Copper  (cytosol)
   Genes: moeA [b0827]

105. Bis-molybdopterin guanine dinucleotide synthase (single GDP)
   Bis-molybdenum cofactor + GTP + H+ -> Bis-molybdopterin mono-guanine dinucleotide + Diphosphate  (cytosol)
   Genes: mobA [b3857] or (mobA [b3857] and mobB [b3856])